RNA degradation - Orientia tsutsugamushi Ikeda
KEGG pathway ott03018
Organism: Orientia tsutsugamushi Ikeda (Prokaryotes > Bacteria > Alphaproteobacteria > Orientia)
The steps and any description are KEGG's general ones. This genome's genes are matched to them by orthology.
Class: Genetic Information Processing > Folding, sorting and degradation

The correct processing, quality control and turnover of cellular RNA molecules are critical to many aspects in the expression of genetic information. In eukaryotes, two major pathways of mRNA decay exist and both pathways are initiated by poly(A) shortening of the mRNA. In the 5' to 3' pathway, this is followed by decapping which then permits the 5' to 3' exonucleolytic degradation of transcripts. In the 3' to 5' pathway, the exosome, a large multisubunit complex, plays a key role. The exosome exists in archaeal cells, too. In bacteria, endoribonuclease E, a key enzyme involved in RNA decay and processing, organizes a protein complex called degradosome. RNase E or R interacts with the phosphate-dependent exoribonuclease polynucleotide phosphorylase, DEAD-box helicases, and additional factors in the RNA-degrading complex.

## Genes
invA (OTT_0957): invasion protein A [K08311; EC 3.6.1.-]
rne (OTT_0292): ribonuclease E [K08300; EC 3.1.26.12]
pnp (OTT_1360): polyribonucleotide nucleotidyltransferase [K00962; EC 2.7.7.8]
rho (OTT_0514): transcription termination factor Rho [K03628]
OTT_0369: metallo-beta-lactamase family protein [K12574; EC 3.1.-.-]
dnaK (OTT_1879): dnaK protein [K04043]
groEL (OTT_0259): chaperonin, 60 kDa [K04077; EC 5.6.1.7]
pcnB (OTT_0023): poly(A) polymerase [K00970; EC 2.7.7.19]
